One subsystem of B_wexlerae (DriesClose/Validation-PaRMMoSaHN), a genome-scale metabolic model of an organism or community that the file does not name: 7 reactions and 3 genes.

1. L-Cysteine hydrogen-sulfide-lyase (deaminating; pyruvate-forming), EC 4.4.1.1, 4.2.1.15
   H2O + L-Cysteine → H+ + Pyruvate + NH3 + H2S  (cytosol)
   Genes: KMAKEL_01360 or KMAKEL_02960 or KMAKEL_12675

2. L-Cystine L-Cysteine-lyase (deaminating), EC 4.4.1.1, 4.2.1.15
   H2O + L-Cystine ⇌ Pyruvate + NH3 + Thiocysteine  (cytosol)
   Genes: KMAKEL_01360 or KMAKEL_02960 or KMAKEL_12675

3. Cystathionine L-homocysteine-lyase (deaminating), EC 4.4.1.13, 4.4.1.6, 4.4.1.8
   H2O + Cystathionine → Pyruvate + NH3 + Homocysteine  (cytosol)
   Genes: KMAKEL_02960

4. Selenocystathionine L-homocysteine-lyase (deaminating), EC 4.4.1.13, 4.4.1.6, 4.4.1.8
   H2O + Selenocystathionine → Pyruvate + NH3 + Selenohomocysteine  (cytosol)
   Genes: KMAKEL_02960

5. S-Alkyl-L-cysteine alkylthiol-lyase (deaminating), EC 4.4.1.13, 4.4.1.6, 4.4.1.8
   H2O + H+ + S-Alkyl-L-cysteine → Pyruvate + NH3 + Alkyl thiol  (cytosol)
   Genes: KMAKEL_02960

6. RS-CH2-CH(NH3+)COO- thiol-lyase (deaminating), EC 4.4.1.13, 4.4.1.6, 4.4.1.8
   H2O + H+ + S-Aryl-L-cysteine → Pyruvate + NH3 + RSH  (cytosol)
   Genes: KMAKEL_02960

7. L-cystathionine L-homocysteine-lyase (deaminating; pyruvate-forming), EC 4.4.1.13, 4.4.1.6, 4.4.1.8
   H2O + (2R)-2-azaniumyl-4-{[(2R)-2-azaniumyl-2-carboxylatoethyl]sulfanyl}butanoate → Pyruvate + NH3 + Homocysteine  (cytosol)
   Genes: KMAKEL_02960

Genes: KMAKEL_01360, KMAKEL_02960, KMAKEL_12675

Subsystem: glucosinolate biosynthesis from tryptophan